Vitamin B6 metabolism in an organism or community that the file does not name
Subsystem of 946_or_mb1_mdr_rdr_dp_mb2_lib_bz_fix (JorgeAEP/JorgeEspejel_MasterThesis), a genome-scale metabolic model of an organism or community that the file does not name. It holds 3 reactions and 1 gene.
The model file names no subsystems; reactions are grouped by the subsystem or pathway that their identifiers have in BiGG, VMH, KEGG or MetaCyc, so a group may be only a fragment of its pathway.

1. Pyridoxamine-pyruvic transaminase (PDYXPT_c)
   Pyridoxamine + Pyruvate ⇌ L-Alanine + Pyridoxal  (cytosol)

2. Pyridoxine:NADP+ 4-oxidoreductase (PYDXOR), EC 1.1.1.65
   H+ + NADPH + Pyridoxal → NADP+ + Pyridoxine  (cytosol)
   Rhea 16129, 16130; KEGG R01708; MetaNetX MNXR103366

3. Pyridoxine oxidase (PYDXNO), EC 1.1.3.12, 1.4.3.5
   O2 + Pyridoxine → Hydrogen peroxide + Pyridoxal  (cytosol)
   Genes: DJGOON_05510
   Rhea 15033, 15034; KEGG R01711; MetaNetX MNXR103363